Biosynthesis of secondary metabolites - Capsella rubella (pink shepherd's-purse) (part 1 of 6)
KEGG pathway crb01110
Organism: Capsella rubella (pink shepherd's-purse) (Eukaryotes > Plants > Eudicots > Mustard family)
Genes are placed on KEGG's reference pathway by orthology. The organism may not use every step.
Class: Pathway map

Phytosterol biosynthesis, squalene 2,3-epoxide => campesterol/sitosterol (module M00917, complete in this genome):
Step 1: (S)-2,3-Epoxysqualene <=> Cycloartenol (R03200, EC 5.4.99.8). Catalysed by cycloartenol synthase: 17892775.
Step 2: Cycloartenol <=> 24-Methylidenecycloartanol. Cycloartenol + S-Adenosyl-L-methionine <=> 24-Methylidenecycloartanol + S-Adenosyl-L-homocysteine (R07481, EC 2.1.1.41). Catalysed by sterol 24-C-methyltransferase: 17882375.
Step 3: 24-Methylidenecycloartanol <=> 3beta-Hydroxy-4beta,14alpha-dimethyl-9beta,19-cyclo-5alpha-ergost-24(24(1))-en-4alpha-carboxylate. 24-Methylidenecycloartanol + 6 Ferrocytochrome b5 + 3 Oxygen + 6 H+ <=> 3beta-Hydroxy-4beta,14alpha-dimethyl-9beta,19-cyclo-5alpha-ergost-24(24(1))-en-4alpha-carboxylate + 6 Ferricytochrome b5 + 4 H2O (R12377, EC 1.14.18.10). Catalysed by plant 4,4-dimethylsterol C-4alpha-methyl-monooxygenase: 111829641, 111829642, 17878277, 17884650.
Step 4: 3beta-Hydroxy-4beta,14alpha-dimethyl-9beta,19-cyclo-5alpha-ergost-24(24(1))-en-4alpha-carboxylate <=> Cycloeucalenone. 3beta-Hydroxy-4beta,14alpha-dimethyl-9beta,19-cyclo-5alpha-ergost-24(24(1))-en-4alpha-carboxylate + NAD+ <=> Cycloeucalenone + NADH + CO2 + H+ (R12371, EC 1.1.1.418). Catalysed by plant 3beta-hydroxysteroid-4alpha-carboxylate 3-dehydrogenase: 17888910, 17889700, 17898596.
Step 5: Cycloeucalenone <=> Cycloeucalenol. Reaction R12399. No gene is listed for this step.
Step 6: Cycloeucalenol <=> Obtusifoliol (R03775, EC 5.5.1.9). Catalysed by cycloeucalenol cycloisomerase: 17875827.
Step 7: Obtusifoliol <=> 4alpha-Methyl-5alpha-ergosta-8,14,24(28)-trien-3beta-ol. Obtusifoliol + 3 [Reduced NADPH---hemoprotein reductase] + 3 Oxygen <=> 4alpha-Methyl-5alpha-ergosta-8,14,24(28)-trien-3beta-ol + Formate + 3 [Oxidized NADPH---hemoprotein reductase] + 4 H2O (R05731, EC 1.14.14.154). Catalysed by sterol 14alpha-demethylase: 111830156, 17896812.
Step 8: 4alpha-Methyl-5alpha-ergosta-8,14,24(28)-trien-3beta-ol <=> 4alpha-Methylfecosterol. 4alpha-Methyl-5alpha-ergosta-8,14,24(28)-trien-3beta-ol + NADPH + H+ <=> 4alpha-Methylfecosterol + NADP+ (R07483, EC 1.3.1.70). Catalysed by Delta14-sterol reductase: 17886814.
Step 9: 4alpha-Methylfecosterol <=> 24-Methylenelophenol (R07484, EC 5.3.3.5). Catalysed by cholestenol Delta-isomerase: 17900773.
Step 10: 24-Methylenelophenol <=> 24-Ethylidenelophenol. S-Adenosyl-L-methionine + 24-Methylenelophenol <=> S-Adenosyl-L-homocysteine + 24-Ethylidenelophenol (R05776, EC 2.1.1.143). Catalysed by 24-methylenesterol C-methyltransferase: 17894477, 17897656.
Step 11: 24-Ethylidenelophenol <=> 4alpha-Carboxy-stigmasta-7,24(24(1))-dien-3beta-ol. 24-Ethylidenelophenol + 6 Ferrocytochrome b5 + 3 Oxygen + 6 H+ <=> 4alpha-Carboxy-stigmasta-7,24(24(1))-dien-3beta-ol + 6 Ferricytochrome b5 + 4 H2O (R12379, EC 1.14.18.11). Catalysed by plant 4alpha-monomethylsterol monooxygenase: 17887780, 17900058.
Step 12: 4alpha-Carboxy-stigmasta-7,24(24(1))-dien-3beta-ol <=> Avenastenone. 4alpha-Carboxy-stigmasta-7,24(24(1))-dien-3beta-ol + NAD+ <=> Avenastenone + NADH + CO2 + H+ (R12376, EC 1.1.1.418). Catalysed by plant 3beta-hydroxysteroid-4alpha-carboxylate 3-dehydrogenase: 17888910, 17889700, 17898596.
Step 13: Avenastenone <=> Delta7-Avenasterol. Reaction R12401. No gene is listed for this step.
Step 14: Delta7-Avenasterol <=> 5-Dehydroavenasterol. Delta7-Avenasterol + 2 Ferrocytochrome b5 + Oxygen + 2 H+ <=> 5-Dehydroavenasterol + 2 Ferricytochrome b5 + 2 H2O (R07486, EC 1.14.19.20). Catalysed by Delta7-sterol 5-desaturase: 111831373, 17892493.
Step 15: 5-Dehydroavenasterol <=> Isofucosterol (R07487, EC 1.3.1.21). Catalysed by 7-dehydrocholesterol reductase: 17900471.
Step 16: Isofucosterol <=> beta-Sitosterol. Isofucosterol + NADPH + H+ <=> beta-Sitosterol + NADP+ (R07488, EC 1.3.1.-). Catalysed by Delta24-sterol reductase: 17891784.
Step 17: From the product of step 9: 24-Methylenelophenol <=> 3beta-Hydroxyergosta-7,24(24(1))-dien-4alpha-carboxylate. 24-Methylenelophenol + 6 Ferrocytochrome b5 + 3 Oxygen + 6 H+ <=> 3beta-Hydroxyergosta-7,24(24(1))-dien-4alpha-carboxylate + 6 Ferricytochrome b5 + 4 H2O (R12378, EC 1.14.18.11). Catalysed by plant 4alpha-monomethylsterol monooxygenase: 17887780, 17900058.
Step 18: 3beta-Hydroxyergosta-7,24(24(1))-dien-4alpha-carboxylate <=> Episterone. 3beta-Hydroxyergosta-7,24(24(1))-dien-4alpha-carboxylate + NAD+ <=> Episterone + NADH + CO2 + H+ (R12375, EC 1.1.1.418). Catalysed by plant 3beta-hydroxysteroid-4alpha-carboxylate 3-dehydrogenase: 17888910, 17889700, 17898596.
Step 19: Episterone <=> Episterol. Reaction R12400. No gene is listed for this step.
Step 20: Episterol <=> 5-Dehydroepisterol. Episterol + 2 Ferrocytochrome b5 + Oxygen + 2 H+ <=> 5-Dehydroepisterol + 2 Ferricytochrome b5 + 2 H2O (R07491, EC 1.14.19.20). Catalysed by Delta7-sterol 5-desaturase: 111831373, 17892493.
Step 21: 5-Dehydroepisterol <=> 24-Methylenecholesterol (R07492, EC 1.3.1.21). Catalysed by 7-dehydrocholesterol reductase: 17900471.
Step 22: 24-Methylenecholesterol <=> Campesterol. 24-Methylenecholesterol + NADPH + H+ <=> Campesterol + NADP+ (R07493, EC 1.3.1.-). Catalysed by Delta24-sterol reductase: 17891784.

Jasmonic acid biosynthesis (module M00113, complete in this genome):
Step 1: (9Z,12Z,15Z)-Octadecatrienoic acid <=> 13(S)-HPOT. (9Z,12Z,15Z)-Octadecatrienoic acid + Oxygen <=> 13(S)-HPOT (R07869, EC 1.13.11.12). Catalysed by lipoxygenase: 17885306, 17886469, 17895615, 17896557, 17898539.
Step 2: 13(S)-HPOT <=> (9Z,15Z)-(13S)-12,13-Epoxyoctadeca-9,11,15-trienoic acid. 13(S)-HPOT <=> (9Z,15Z)-(13S)-12,13-Epoxyoctadeca-9,11,15-trienoic acid + H2O (R07863, EC 4.2.1.92). Catalysed by hydroperoxide dehydratase: 17875394.
Step 3: (9Z,15Z)-(13S)-12,13-Epoxyoctadeca-9,11,15-trienoic acid <=> (9S,13S,15Z)-12-Oxophyto-10,15-dienoate (R03402, EC 5.3.99.6). Catalysed by allene oxide cyclase: 17885022, 17885176, 17885278, 17897897.
Step 4: (9S,13S,15Z)-12-Oxophyto-10,15-dienoate <=> (9S,13S,15Z)-12-Oxo-10,11-dihydrophyto-15-enoate. (9S,13S,15Z)-12-Oxo-10,11-dihydrophyto-15-enoate + NADP+ <=> (9S,13S,15Z)-12-Oxophyto-10,15-dienoate + NADPH + H+ (R03401, EC 1.3.1.42). Catalysed by 12-oxophytodienoic acid reductase: 17893265, 17894296, 17899168, 17900316.
Step 5: (9S,13S,15Z)-12-Oxo-10,11-dihydrophyto-15-enoate <=> OPC8-CoA. ATP + (9S,13S,15Z)-12-Oxo-10,11-dihydrophyto-15-enoate + CoA <=> AMP + Diphosphate + OPC8-CoA (R07887, EC 6.2.1.-). Catalysed by OPC-8:0 CoA ligase 1: 17886612, 17896780, 17899265, 17899353, 17899637.
Step 6: OPC8-CoA <=> trans-2-Enoyl-OPC8-CoA. OPC8-CoA + FAD <=> trans-2-Enoyl-OPC8-CoA + FADH2 (R07888, EC 1.3.3.6). Catalysed by acyl-CoA oxidase: 17874753, 17879199, 17884842, 17887793, 17899437.
Step 7: trans-2-Enoyl-OPC8-CoA <=> 3-Oxo-OPC8-CoA. 3-Hydroxy-OPC8-CoA <=> trans-2-Enoyl-OPC8-CoA + H2O (R07889, EC 4.2.1.17). Catalysed by enoyl-CoA hydratase/3-hydroxyacyl-CoA dehydrogenase: 17878655, 17890904. Alternatively: 3-Hydroxy-OPC8-CoA + NAD+ <=> 3-Oxo-OPC8-CoA + NADH + H+ (R07890, EC 1.1.1.211, 1.1.1.35). Catalysed by enoyl-CoA hydratase/3-hydroxyacyl-CoA dehydrogenase: 17878655, 17890904.
Step 8: 3-Oxo-OPC8-CoA <=> OPC6-CoA. OPC6-CoA + Acetyl-CoA <=> CoA + 3-Oxo-OPC8-CoA (R07891, EC 2.3.1.16). Catalysed by acetyl-CoA acyltransferase 1: 17876966, 17888331, 17900710.
Step 9: OPC6-CoA <=> trans-2-Enoyl-OPC6-CoA. OPC6-CoA + FAD <=> trans-2-Enoyl-OPC6-CoA + FADH2 (R07892, EC 1.3.3.6). Catalysed by acyl-CoA oxidase: 17874753, 17879199, 17884842, 17887793, 17899437.
Step 10: trans-2-Enoyl-OPC6-CoA <=> 3-Oxo-OPC6-CoA. 3-Hydroxy-OPC6-CoA <=> trans-2-Enoyl-OPC6-CoA + H2O (R07893, EC 4.2.1.17). Catalysed by enoyl-CoA hydratase/3-hydroxyacyl-CoA dehydrogenase: 17878655, 17890904. Alternatively: 3-Hydroxy-OPC6-CoA + NAD+ <=> 3-Oxo-OPC6-CoA + NADH + H+ (R07894, EC 1.1.1.211, 1.1.1.35). Catalysed by enoyl-CoA hydratase/3-hydroxyacyl-CoA dehydrogenase: 17878655, 17890904.
Step 11: 3-Oxo-OPC6-CoA <=> OPC4-CoA. OPC4-CoA + Acetyl-CoA <=> CoA + 3-Oxo-OPC6-CoA (R07895, EC 2.3.1.16). Catalysed by acetyl-CoA acyltransferase 1: 17876966, 17888331, 17900710.
Step 12: OPC4-CoA <=> trans-2-Enoyl-OPC4-CoA. OPC4-CoA + FAD <=> trans-2-Enoyl-OPC4-CoA + FADH2 (R07896, EC 1.3.3.6). Catalysed by acyl-CoA oxidase: 17874753, 17879199, 17884842, 17887793, 17899437.
Step 13: trans-2-Enoyl-OPC4-CoA <=> 3-Oxo-OPC4-CoA. 3-Hydroxy-OPC4-CoA <=> trans-2-Enoyl-OPC4-CoA + H2O (R07897, EC 4.2.1.17). Catalysed by enoyl-CoA hydratase/3-hydroxyacyl-CoA dehydrogenase: 17878655, 17890904. Alternatively: 3-Hydroxy-OPC4-CoA + NAD+ <=> 3-Oxo-OPC4-CoA + NADH + H+ (R07898, EC 1.1.1.211, 1.1.1.35). Catalysed by enoyl-CoA hydratase/3-hydroxyacyl-CoA dehydrogenase: 17878655, 17890904.
Step 14: 3-Oxo-OPC4-CoA <=> (+)-7-Isojasmonic acid CoA. (+)-7-Isojasmonic acid CoA + Acetyl-CoA <=> CoA + 3-Oxo-OPC4-CoA (R07899, EC 2.3.1.16). Catalysed by acetyl-CoA acyltransferase 1: 17876966, 17888331, 17900710.
Step 15: (+)-7-Isojasmonic acid CoA => (+)-7-Isojasmonic acid. Reaction R07902. No gene is listed for this step.

Monolignol biosynthesis, phenylalanine/tyrosine => monolignol (module M00039, complete in this genome):
Step 1: L-Phenylalanine <=> trans-Cinnamate. L-Phenylalanine <=> trans-Cinnamate + Ammonia (R00697, EC 4.3.1.24). Catalysed by phenylalanine ammonia-lyase: 17885805, 17889220, 17892444.
Step 2: trans-Cinnamate <=> 4-Coumarate. trans-Cinnamate + [Reduced NADPH---hemoprotein reductase] + Oxygen <=> 4-Coumarate + [Oxidized NADPH---hemoprotein reductase] + H2O (R02253, EC 1.14.14.91). Catalysed by trans-cinnamate 4-monooxygenase: 17888026.
Step 3: New starting compound: L-Tyrosine <=> 4-Coumarate. Reaction R00737. No gene is listed for this step.
Step 4: 4-Coumarate <=> p-Coumaroyl-CoA. ATP + 4-Coumarate + CoA <=> AMP + Diphosphate + p-Coumaroyl-CoA (R01616, EC 6.2.1.12). Catalysed by 4-coumarate--CoA ligase: 17875950, 17880832, 17884387, 17890764, 17893854, 17895477, 17895671, 17899233.
Step 5: p-Coumaroyl-CoA <=> 4-Hydroxycinnamyl aldehyde. 4-Hydroxycinnamyl aldehyde + CoA + NADP+ <=> p-Coumaroyl-CoA + NADPH + H+ (R01615, EC 1.2.1.44). Catalysed by cinnamoyl-CoA reductase: 17881229, 17894897, 17897690, 17898740.
Step 6: 4-Hydroxycinnamyl aldehyde <=> 4-Coumaryl alcohol. 4-Hydroxycinnamyl aldehyde + NADPH + H+ <=> 4-Coumaryl alcohol + NADP+ (R07437, EC 1.1.1.195). Catalysed by cinnamyl-alcohol dehydrogenase: 17877561, 17878306, 17878934, 17879311, 17879974, 17888335, 17891448, 17894605; cinnamyl-alcohol dehydrogenase: 17889010, 17898064.
Step 7: From the product of step 4: p-Coumaroyl-CoA <=> 4-Coumaroylshikimate. p-Coumaroyl-CoA + Shikimate <=> CoA + 4-Coumaroylshikimate (R02416, EC 2.3.1.133). Catalysed by shikimate O-hydroxycinnamoyltransferase: 17874809, 17891849, 17896925, 17897083, 17899594.
Step 8: 4-Coumaroylshikimate <=> 5-O-Caffeoylshikimic acid. 4-Coumaroylshikimate + [Reduced NADPH---hemoprotein reductase] + Oxygen <=> 5-O-Caffeoylshikimic acid + [Oxidized NADPH---hemoprotein reductase] + H2O (R06582, EC 1.14.14.96). Catalysed by 5-O-(4-coumaroyl)-D-quinate 3'-monooxygenase: 17887658.
Step 9: 5-O-Caffeoylshikimic acid <=> Caffeoyl-CoA. 5-O-Caffeoylshikimic acid + CoA <=> Caffeoyl-CoA + Shikimate (R07433, EC 2.3.1.133). Catalysed by shikimate O-hydroxycinnamoyltransferase: 17874809, 17891849, 17896925, 17897083, 17899594.
Step 10: Caffeoyl-CoA <=> Feruloyl-CoA. S-Adenosyl-L-methionine + Caffeoyl-CoA <=> S-Adenosyl-L-homocysteine + Feruloyl-CoA (R01942, EC 2.1.1.104). Catalysed by caffeoyl-CoA O-methyltransferase: 17877590, 17877842, 17897946, 17900298.
Step 11: Feruloyl-CoA <=> Coniferyl aldehyde. Coniferyl aldehyde + CoA + NADP+ <=> Feruloyl-CoA + NADPH + H+ (R02193, EC 1.2.1.44). Catalysed by cinnamoyl-CoA reductase: 17881229, 17894897, 17897690, 17898740.
Step 12: Coniferyl aldehyde <=> Coniferyl alcohol. Coniferyl alcohol + NADP+ <=> Coniferyl aldehyde + NADPH + H+ (R02593, EC 1.1.1.195). Catalysed by cinnamyl-alcohol dehydrogenase: 17877561, 17878306, 17878934, 17879311, 17879974, 17888335, 17891448, 17894605; cinnamyl-alcohol dehydrogenase: 17889010, 17898064.
Step 13: From the product of step 11: Coniferyl aldehyde <=> 5-Hydroxyconiferaldehyde. Coniferyl aldehyde + NADPH + H+ + Oxygen <=> 5-Hydroxyconiferaldehyde + NADP+ + H2O (R06572, EC 1.14.13.-). Catalysed by ferulate-5-hydroxylase: 17878895, 17880992.
Step 14: 5-Hydroxyconiferaldehyde <=> Sinapoyl aldehyde. 5-Hydroxyconiferaldehyde + S-Adenosyl-L-methionine <=> Sinapoyl aldehyde + S-Adenosyl-L-homocysteine (R06576, EC 2.1.1.68). Catalysed by caffeic acid 3-O-methyltransferase / acetylserotonin O-methyltransferase / flavone 3'-O-methyltransferase: 17876808, 17896611.
Step 15: Sinapoyl aldehyde <=> Sinapyl alcohol. Sinapyl alcohol + NADP+ <=> Sinapoyl aldehyde + NADPH + H+ (R03918, EC 1.1.1.195). Catalysed by cinnamyl-alcohol dehydrogenase: 17877561, 17878306, 17878934, 17879311, 17879974, 17888335, 17891448, 17894605; cinnamyl-alcohol dehydrogenase: 17889010, 17898064.

Tocopherol/tocotorienol biosynthesis, homogentisate + phytyl/geranylgeranyl-PP => tocopherol/tocotorienol (module M00112, complete in this genome):
Step 1: Phytyl diphosphate + Homogentisate <=> 2-Methyl-6-phytylquinol. Phytyl diphosphate + Homogentisate <=> 2-Methyl-6-phytylquinol + Diphosphate + CO2 (R07500, EC 2.5.1.115). Catalysed by homogentisate phytyltransferase / homogentisate geranylgeranyltransferase: 17890967.
Step 2: 2-Methyl-6-phytylquinol <=> 2,3-Dimethyl-5-phytylquinol. 2-Methyl-6-phytylquinol + S-Adenosyl-L-methionine <=> 2,3-Dimethyl-5-phytylquinol + S-Adenosyl-L-homocysteine (R07501, EC 2.1.1.295). Catalysed by MPBQ/MSBQ methyltransferase: 17887229.
Step 3: 2,3-Dimethyl-5-phytylquinol <=> gamma-Tocopherol (R07502, EC 5.5.1.24). Catalysed by tocopherol cyclase: 17877607.
Step 4: gamma-Tocopherol <=> alpha-Tocopherol. S-Adenosyl-L-methionine + gamma-Tocopherol <=> S-Adenosyl-L-homocysteine + alpha-Tocopherol (R07236, EC 2.1.1.95). Catalysed by tocopherol O-methyltransferase: 17896175.
Step 5: From the product of step 1: 2-Methyl-6-phytylquinol <=> delta-Tocopherol (R07503, EC 5.5.1.24). Catalysed by tocopherol cyclase: 17877607.
Step 6: delta-Tocopherol <=> beta-Tocopherol. delta-Tocopherol + S-Adenosyl-L-methionine <=> beta-Tocopherol + S-Adenosyl-L-homocysteine (R07504, EC 2.1.1.95). Catalysed by tocopherol O-methyltransferase: 17896175.
Step 7: From the substrate of step 1: Geranylgeranyl diphosphate + Homogentisate <=> 6-Geranylgeranyl-2-methylbenzene-1,4-diol. Geranylgeranyl diphosphate + Homogentisate <=> Diphosphate + 6-Geranylgeranyl-2-methylbenzene-1,4-diol + CO2 (R10708, EC 2.5.1.116). Catalysed by homogentisate phytyltransferase / homogentisate geranylgeranyltransferase: 17890967.
Step 8: 6-Geranylgeranyl-2-methylbenzene-1,4-diol <=> 6-Geranylgeranyl-2,3-dimethylbenzene-1,4-diol. S-Adenosyl-L-methionine + 6-Geranylgeranyl-2-methylbenzene-1,4-diol <=> S-Adenosyl-L-homocysteine + 6-Geranylgeranyl-2,3-dimethylbenzene-1,4-diol (R10710, EC 2.1.1.295). Catalysed by MPBQ/MSBQ methyltransferase: 17887229.
Step 9: 6-Geranylgeranyl-2,3-dimethylbenzene-1,4-diol <=> gamma-Tocotrienol. gamma-Tocotrienol <=> 6-Geranylgeranyl-2,3-dimethylbenzene-1,4-diol (R10624, EC 5.5.1.24). Catalysed by tocopherol cyclase: 17877607.
Step 10: gamma-Tocotrienol <=> alpha-Tocotrienol. S-Adenosyl-L-methionine + gamma-Tocotrienol <=> S-Adenosyl-L-homocysteine + alpha-Tocotrienol (R10491, EC 2.1.1.95). Catalysed by tocopherol O-methyltransferase: 17896175.
Step 11: From the product of step 7: 6-Geranylgeranyl-2-methylbenzene-1,4-diol <=> delta-Tocotrienol. delta-Tocotrienol <=> 6-Geranylgeranyl-2-methylbenzene-1,4-diol (R10623, EC 5.5.1.24). Catalysed by tocopherol cyclase: 17877607.
Step 12: delta-Tocotrienol <=> beta-Tocotrienol. S-Adenosyl-L-methionine + delta-Tocotrienol <=> S-Adenosyl-L-homocysteine + beta-Tocotrienol (R10492, EC 2.1.1.95). Catalysed by tocopherol O-methyltransferase: 17896175.

Lycopene biosynthesis, geranylgeranyl-PP => lycopene (module M00097, complete in this genome):
Step 1: Geranylgeranyl diphosphate <=> Prephytoene diphosphate. 2 Geranylgeranyl diphosphate <=> Diphosphate + Prephytoene diphosphate (R02065, EC 2.5.1.32). Catalysed by 15-cis-phytoene synthase: 17884004.
Step 2: Prephytoene diphosphate <=> 15-cis-Phytoene. Prephytoene diphosphate <=> Diphosphate + 15-cis-Phytoene (R04218, EC 2.5.1.32). Catalysed by 15-cis-phytoene synthase: 17884004.
Step 3: 15-cis-Phytoene <=> 15,9'-dicis-Phytofluene. 15-cis-Phytoene + Plastoquinone <=> 15,9'-dicis-Phytofluene + Plastoquinol (R09653, EC 1.3.5.5). Catalysed by 15-cis-phytoene desaturase: 17878253.
Step 4: 15,9'-dicis-Phytofluene <=> 9,15,9'-tricis-zeta-Carotene. 15,9'-dicis-Phytofluene + Plastoquinone <=> 9,15,9'-tricis-zeta-Carotene + Plastoquinol (R09654, EC 1.3.5.5). Catalysed by 15-cis-phytoene desaturase: 17878253.
Step 5: 9,15,9'-tricis-zeta-Carotene <=> 9,9'-dicis-zeta-Carotene (R09655, EC 5.2.1.12). Catalysed by zeta-carotene isomerase: 17899102.
Step 6: 9,9'-dicis-zeta-Carotene <=> 7,9,9'-tricis-Neurosporene. 9,9'-dicis-zeta-Carotene + Quinone <=> 7,9,9'-tricis-Neurosporene + Hydroquinone (R09656, EC 1.3.5.6). Catalysed by zeta-carotene desaturase: 17893635.
Step 7: 7,9,9'-tricis-Neurosporene <=> 7,9,7',9'-tetracis-Lycopene. 7,9,9'-tricis-Neurosporene + Quinone <=> 7,9,7',9'-tetracis-Lycopene + Hydroquinone (R09658, EC 1.3.5.6). Catalysed by zeta-carotene desaturase: 17893635.
Step 8: 7,9,7',9'-tetracis-Lycopene <=> Lycopene (R07512, EC 5.2.1.13). Catalysed by prolycopene isomerase: 17899122.
Step 9: From the product of step 2: 15-cis-Phytoene <=> all-trans-Phytofluene. Reaction R09692. No gene is listed for this step.
Step 10: all-trans-Phytofluene <=> all-trans-zeta-Carotene. all-trans-Phytofluene + Acceptor <=> all-trans-zeta-Carotene + Reduced acceptor (R04787, EC 1.3.5.5). Catalysed by 15-cis-phytoene desaturase: 17878253.
Step 11: all-trans-zeta-Carotene <=> all-trans-Neurosporene. all-trans-zeta-Carotene + Reduced acceptor + Oxygen <=> all-trans-Neurosporene + 2 H2O + Acceptor (R04798, EC 1.3.5.6). Catalysed by zeta-carotene desaturase: 17893635.
Step 12: all-trans-Neurosporene <=> Lycopene. all-trans-Neurosporene + Reduced acceptor + Oxygen <=> Lycopene + Acceptor + 2 H2O (R04800, EC 1.3.5.6). Catalysed by zeta-carotene desaturase: 17893635.

Photorespiration (module M00532, complete in this genome):
Step 1: D-Ribulose 1,5-bisphosphate <=> 2-Phosphoglycolate + 3-Phospho-D-glycerate. D-Ribulose 1,5-bisphosphate + Oxygen <=> 3-Phospho-D-glycerate + 2-Phosphoglycolate (R03140, EC 4.1.1.39). Catalysed by ribulose-bisphosphate carboxylase large chain: rbcL (25194288); ribulose-bisphosphate carboxylase small chain: 17878197, 17878658, 17879562, 17895103.
Step 2: 2-Phosphoglycolate <=> Glycolate. 2-Phosphoglycolate + H2O <=> Glycolate + Orthophosphate (R01334, EC 3.1.3.18). Catalysed by phosphoglycolate phosphatase: 17876528, 17880237.
Step 3: Glycolate + Oxygen <=> Glyoxylate + Hydrogen peroxide (R00475, EC 1.1.3.15). Catalysed by (S)-2-hydroxy-acid oxidase: 17878827, 17891259, 17892610, 17893193, 17895117.
Step 4: Hydrogen peroxide <=> Oxygen. 2 Hydrogen peroxide <=> Oxygen + 2 H2O (R00009, EC 1.11.1.6). Catalysed by catalase: 17881022, 17897514, 17898632.
Step 5: From the product of step 3: Glyoxylate + L-Glutamate <=> 2-Oxoglutarate + Glycine. Glycine + 2-Oxoglutarate <=> Glyoxylate + L-Glutamate (R00372, EC 2.6.1.4, 2.6.1.44). Catalysed by alanine-glyoxylate transaminase / (R)-3-amino-2-methylpropionate-pyruvate transaminase: 17879955, 17888951, 17892432; alanine-glyoxylate transaminase / serine-glyoxylate transaminase / serine-pyruvate transaminase: 17893108; glutamate--glyoxylate aminotransferase: 17895448, 17897757.
- Alternative to step 5: Glyoxylate => Glycine. L-Alanine + Glyoxylate <=> Pyruvate + Glycine (R00369, EC 2.6.1.44). Catalysed by alanine-glyoxylate transaminase / (R)-3-amino-2-methylpropionate-pyruvate transaminase: 17879955, 17888951, 17892432; alanine-glyoxylate transaminase / serine-glyoxylate transaminase / serine-pyruvate transaminase: 17893108; glutamate--glyoxylate aminotransferase: 17895448, 17897757.
Step 6: Glycine <=> L-Serine. 5,10-Methylenetetrahydrofolate + Glycine + H2O <=> Tetrahydrofolate + L-Serine (R00945, EC 2.1.2.1). Catalysed by glycine hydroxymethyltransferase: 17877753, 17878529, 17878531, 17880870, 17882962, 17896928, 17898642.
Step 7: L-Serine + Glyoxylate <=> Hydroxypyruvate + Glycine (R00588, EC 2.6.1.45). Catalysed by alanine-glyoxylate transaminase / serine-glyoxylate transaminase / serine-pyruvate transaminase: 17893108.
Step 8: Hydroxypyruvate <=> D-Glycerate. D-Glycerate + NAD+ <=> Hydroxypyruvate + NADH + H+ (R01388, EC 1.1.1.29, 1.1.1.81). Catalysed by glycerate dehydrogenase: 17896362; glyoxylate/hydroxypyruvate reductase: 17889387, 17894111, 17898080. Alternatively: D-Glycerate + NADP+ <=> Hydroxypyruvate + NADPH + H+ (R01392, EC 1.1.1.79, 1.1.1.81). Catalysed by glyoxylate/hydroxypyruvate reductase: 17889387, 17894111, 17898080; glyoxylate/succinic semialdehyde reductase: 17892502, 17900051.
Step 9: D-Glycerate <=> 3-Phospho-D-glycerate. ATP + D-Glycerate <=> ADP + 3-Phospho-D-glycerate (R01514, EC 2.7.1.31). Catalysed by D-glycerate 3-kinase: 17894114.
Step 10: From the product of step 7: Glycine <=> Ammonia. Glycine + Tetrahydrofolate + NAD+ <=> 5,10-Methylenetetrahydrofolate + Ammonia + CO2 + NADH + H+ (R01221, EC 1.4.1.27). Catalysed by glycine cleavage system P protein (glycine dehydrogenase): 17877678, 17887963; dihydrolipoyl dehydrogenase: 17880512, 17890612, 17893862, 17899685; glycine cleavage system T protein (aminomethyltransferase): 17898209; glycine cleavage system H protein: 17883152, 17888794, 17889353, 17900410.

Valine/isoleucine biosynthesis, pyruvate => valine / 2-oxobutanoate => isoleucine (module M00019, complete in this genome):
Step 1: Pyruvate <=> (S)-2-Acetolactate. (S)-2-Acetolactate + CO2 <=> 2 Pyruvate (R00226, EC 2.2.1.6). Catalysed by acetolactate synthase I/II/III large subunit: 17887103; acetolactate synthase I/III small subunit: 17881944, 17888744.
Step 2: (S)-2-Acetolactate <=> 3-Hydroxy-3-methyl-2-oxobutanoic acid (R05071, EC 1.1.1.86). Catalysed by ketol-acid reductoisomerase: 17884982.
Step 3: 3-Hydroxy-3-methyl-2-oxobutanoic acid <=> (R)-2,3-Dihydroxy-3-methylbutanoate. (R)-2,3-Dihydroxy-3-methylbutanoate + NADP+ <=> 3-Hydroxy-3-methyl-2-oxobutanoic acid + NADPH + H+ (R04440, EC 1.1.1.86). Catalysed by ketol-acid reductoisomerase: 17884982.
- Alternative to steps 2-3: (S)-2-Acetolactate => (R)-2,3-Dihydroxy-3-methylbutanoate. (R)-2,3-Dihydroxy-3-methylbutanoate + NADP+ <=> (S)-2-Acetolactate + NADPH + H+ (R04439, EC 1.1.1.86). Catalysed by ketol-acid reductoisomerase: 17884982.
Step 4: (R)-2,3-Dihydroxy-3-methylbutanoate <=> 3-Methyl-2-oxobutanoic acid. (R)-2,3-Dihydroxy-3-methylbutanoate <=> 3-Methyl-2-oxobutanoic acid + H2O (R04441, EC 4.2.1.9). Catalysed by dihydroxy-acid dehydratase: 17891932.
Step 5: 3-Methyl-2-oxobutanoic acid <=> L-Valine. L-Valine + 2-Oxoglutarate <=> 3-Methyl-2-oxobutanoic acid + L-Glutamate (R01214, EC 2.6.1.42). Catalysed by branched-chain amino acid aminotransferase: 17887394, 17887752, 17896929, 17897778, 17900156, 17900879.
Step 6: New starting compound: 2-Oxobutanoate <=> (S)-2-Aceto-2-hydroxybutanoate. Pyruvate + 2-Oxobutanoate <=> (S)-2-Aceto-2-hydroxybutanoate + CO2 (R08648, EC 2.2.1.6). Catalysed by acetolactate synthase I/II/III large subunit: 17887103; acetolactate synthase I/III small subunit: 17881944, 17888744.
Step 7: (S)-2-Aceto-2-hydroxybutanoate <=> (R)-3-Hydroxy-3-methyl-2-oxopentanoate (R05069, EC 1.1.1.86). Catalysed by ketol-acid reductoisomerase: 17884982.
Step 8: (R)-3-Hydroxy-3-methyl-2-oxopentanoate <=> (R)-2,3-Dihydroxy-3-methylpentanoate. (R)-2,3-Dihydroxy-3-methylpentanoate + NADP+ <=> (R)-3-Hydroxy-3-methyl-2-oxopentanoate + NADPH + H+ (R05068, EC 1.1.1.86). Catalysed by ketol-acid reductoisomerase: 17884982.
Step 9: (R)-2,3-Dihydroxy-3-methylpentanoate <=> (S)-3-Methyl-2-oxopentanoic acid. (R)-2,3-Dihydroxy-3-methylpentanoate <=> (S)-3-Methyl-2-oxopentanoic acid + H2O (R05070, EC 4.2.1.9). Catalysed by dihydroxy-acid dehydratase: 17891932.
Step 10: (S)-3-Methyl-2-oxopentanoic acid <=> L-Isoleucine. L-Isoleucine + 2-Oxoglutarate <=> (S)-3-Methyl-2-oxopentanoic acid + L-Glutamate (R02199, EC 2.6.1.42). Catalysed by branched-chain amino acid aminotransferase: 17887394, 17887752, 17896929, 17897778, 17900156, 17900879.

Histidine biosynthesis, PRPP => histidine (module M00026, complete in this genome):
Step 1: 5-Phospho-alpha-D-ribose 1-diphosphate <=> 1-(5-Phospho-D-ribosyl)-ATP. 1-(5-Phospho-D-ribosyl)-ATP + Diphosphate <=> ATP + 5-Phospho-alpha-D-ribose 1-diphosphate (R01071, EC 2.4.2.17). Catalysed by ATP phosphoribosyltransferase: 17894629, 17897269.
Step 2: 1-(5-Phospho-D-ribosyl)-ATP <=> Phosphoribosyl-AMP. 1-(5-Phospho-D-ribosyl)-ATP + H2O <=> Phosphoribosyl-AMP + Diphosphate (R04035, EC 3.6.1.31). Catalysed by phosphoribosyl-AMP cyclohydrolase / phosphoribosyl-ATP pyrophosphohydrolase: 17896827.
Step 3: Phosphoribosyl-AMP <=> 5-(5-Phospho-D-ribosylaminoformimino)-1-(5-phosphoribosyl)-imidazole-4-carboxamide. Phosphoribosyl-AMP + H2O <=> 5-(5-Phospho-D-ribosylaminoformimino)-1-(5-phosphoribosyl)-imidazole-4-carboxamide (R04037, EC 3.5.4.19). Catalysed by phosphoribosyl-AMP cyclohydrolase / phosphoribosyl-ATP pyrophosphohydrolase: 17896827.
Step 4: 5-(5-Phospho-D-ribosylaminoformimino)-1-(5-phosphoribosyl)-imidazole-4-carboxamide <=> N-(5'-Phospho-D-1'-ribulosylformimino)-5-amino-1-(5''-phospho-D-ribosyl)-4-imidazolecarboxamide (R04640, EC 5.3.1.16). Catalysed by phosphoribosylformimino-5-aminoimidazole carboxamide ribotide isomerase: 17889906.
Step 5: N-(5'-Phospho-D-1'-ribulosylformimino)-5-amino-1-(5''-phospho-D-ribosyl)-4-imidazolecarboxamide <=> D-erythro-1-(Imidazol-4-yl)glycerol 3-phosphate. N-(5'-Phospho-D-1'-ribulosylformimino)-5-amino-1-(5''-phospho-D-ribosyl)-4-imidazolecarboxamide + L-Glutamine <=> D-erythro-1-(Imidazol-4-yl)glycerol 3-phosphate + 1-(5'-Phosphoribosyl)-5-amino-4-imidazolecarboxamide + L-Glutamate (R04558, EC 4.3.2.10). Catalysed by imidazole glycerol-phosphate synthase: 17881013.
Step 6: D-erythro-1-(Imidazol-4-yl)glycerol 3-phosphate <=> 3-(Imidazol-4-yl)-2-oxopropyl phosphate. D-erythro-1-(Imidazol-4-yl)glycerol 3-phosphate <=> 3-(Imidazol-4-yl)-2-oxopropyl phosphate + H2O (R03457, EC 4.2.1.19). Catalysed by imidazoleglycerol-phosphate dehydratase: 17879599, 17891065.
Step 7: 3-(Imidazol-4-yl)-2-oxopropyl phosphate <=> L-Histidinol phosphate. L-Histidinol phosphate + 2-Oxoglutarate <=> 3-(Imidazol-4-yl)-2-oxopropyl phosphate + L-Glutamate (R03243, EC 2.6.1.9). Catalysed by histidinol-phosphate aminotransferase: 17896392.
Step 8: L-Histidinol phosphate <=> L-Histidinol. L-Histidinol phosphate + H2O <=> L-Histidinol + Orthophosphate (R03013, EC 3.1.3.15). Catalysed by inositol-phosphate phosphatase / L-galactose 1-phosphate phosphatase / histidinol-phosphatase: 17879544.
Step 9: L-Histidinol <=> L-Histidinal. L-Histidinol + NAD+ <=> L-Histidinal + NADH + H+ (R03012, EC 1.1.1.23). Catalysed by histidinol dehydrogenase: 17876287.
Step 10: L-Histidinal <=> L-Histidine. L-Histidinal + H2O + NAD+ <=> L-Histidine + NADH + H+ (R01163, EC 1.1.1.23). Catalysed by histidinol dehydrogenase: 17876287.

Heme biosynthesis, plants and bacteria, glutamate => heme (module M00121, complete in this genome):
Step 1: L-Glutamate <=> L-Glutamyl-tRNA(Glu). tRNA(Glu) + L-Glutamate + ATP <=> L-Glutamyl-tRNA(Glu) + Diphosphate + AMP (R05578, EC 6.1.1.17). Catalysed by glutamyl-tRNA synthetase: 17876195, 17882790, 17884648.
Step 2: L-Glutamyl-tRNA(Glu) <=> (S)-4-Amino-5-oxopentanoate. L-Glutamyl-tRNA(Glu) + NADPH + H+ <=> (S)-4-Amino-5-oxopentanoate + tRNA(Glu) + NADP+ (R04109, EC 1.2.1.70). Catalysed by glutamyl-tRNA reductase: 17889961, 17895905, 17899297.
Step 3: (S)-4-Amino-5-oxopentanoate <=> 5-Aminolevulinate. 5-Aminolevulinate <=> (S)-4-Amino-5-oxopentanoate (R02272, EC 5.4.3.8). Catalysed by glutamate-1-semialdehyde 2,1-aminomutase: 17877059, 17884916.
Step 4: 5-Aminolevulinate <=> Porphobilinogen. 2 5-Aminolevulinate <=> Porphobilinogen + 2 H2O (R00036, EC 4.2.1.24). Catalysed by porphobilinogen synthase: 17895509, 17897760.
Step 5: Porphobilinogen <=> Hydroxymethylbilane. 4 Porphobilinogen + H2O <=> Hydroxymethylbilane + 4 Ammonia (R00084, EC 2.5.1.61). Catalysed by hydroxymethylbilane synthase: 17882341.
Step 6: Hydroxymethylbilane <=> Uroporphyrinogen III. Hydroxymethylbilane <=> Uroporphyrinogen III + H2O (R03165, EC 4.2.1.75). Catalysed by uroporphyrinogen-III synthase: 17888077, 17892343.
Step 7: Uroporphyrinogen III <=> Coproporphyrinogen III. Uroporphyrinogen III <=> Coproporphyrinogen III + 4 CO2 (R03197, EC 4.1.1.37). Catalysed by uroporphyrinogen decarboxylase: 17889606, 17891980.
Step 8: Coproporphyrinogen III <=> Protoporphyrinogen IX. Coproporphyrinogen III + Oxygen <=> Protoporphyrinogen IX + 2 CO2 + 2 H2O (R03220, EC 1.3.3.3). Catalysed by coproporphyrinogen III oxidase: 17884645, 17900792.
Step 9: Protoporphyrinogen IX <=> Protoporphyrin. Protoporphyrinogen IX + 3 Oxygen <=> Protoporphyrin + 3 Hydrogen peroxide (R03222, EC 1.3.3.4). Catalysed by protoporphyrinogen/coproporphyrinogen III oxidase: 17881575, 17883357.
Step 10: Protoporphyrin <=> Heme. Protoporphyrin + Fe2+ <=> Heme + 2 H+ (R00310, EC 4.98.1.1). Catalysed by protoporphyrin/coproporphyrin ferrochelatase: 17884121, 17889538.

Phylloquinone biosynthesis, chorismate (+ phytyl-PP) => phylloquinol (module M00932, complete in this genome):
Step 1: Chorismate <=> Isochorismate (R01717, EC 5.4.4.2). Catalysed by menaquinone-specific isochorismate synthase: 17896259, 17898729; isochorismate synthase / 2-succinyl-5-enolpyruvyl-6-hydroxy-3-cyclohexene-1-carboxylate synthase / 2-succinyl-6-hydroxy-2,4-cyclohexadiene-1-carboxylate synthase / o-succinylbenzoate synthase: 17894367.
Step 2: Isochorismate <=> 2-Succinyl-5-enolpyruvyl-6-hydroxy-3-cyclohexene-1-carboxylate. Isochorismate + 2-Oxoglutarate <=> 2-Succinyl-5-enolpyruvyl-6-hydroxy-3-cyclohexene-1-carboxylate + CO2 (R08165, EC 2.2.1.9). Catalysed by isochorismate synthase / 2-succinyl-5-enolpyruvyl-6-hydroxy-3-cyclohexene-1-carboxylate synthase / 2-succinyl-6-hydroxy-2,4-cyclohexadiene-1-carboxylate synthase / o-succinylbenzoate synthase: 17894367.
Step 3: 2-Succinyl-5-enolpyruvyl-6-hydroxy-3-cyclohexene-1-carboxylate <=> (1R,6R)-6-Hydroxy-2-succinylcyclohexa-2,4-diene-1-carboxylate. 2-Succinyl-5-enolpyruvyl-6-hydroxy-3-cyclohexene-1-carboxylate <=> (1R,6R)-6-Hydroxy-2-succinylcyclohexa-2,4-diene-1-carboxylate + Pyruvate (R08166, EC 4.2.99.20). Catalysed by isochorismate synthase / 2-succinyl-5-enolpyruvyl-6-hydroxy-3-cyclohexene-1-carboxylate synthase / 2-succinyl-6-hydroxy-2,4-cyclohexadiene-1-carboxylate synthase / o-succinylbenzoate synthase: 17894367.
